Path2Models BMID000000140562: Biosynthesis of vancomycin group antibiotics
Organism: Geobacter sulfurreducens (strain ATCC 51573 / DSM 12127 / PCA)
1 reaction and 3 genes.
The model assigns no subsystems; reactions are grouped by the KEGG pathway of their KEGG reaction, so a group may be only a fragment of its pathway. Arrows are two-way because the pipeline did not curate directions.

reaction | equation | compartment | EC | gene rule | PMID
MNXR5009_i: dTDPglucose 4,6-hydro-lyase | H2O + dTDP-4-dehydro-6-deoxy-alpha-D-glucose <-> dTDP-alpha-D-glucose | intracellular | 4.2.1.46 | GSU1815 or GSU2366 or MetaCyc_GH27_2399_MONOMER | -

Genes: GSU1815, GSU2366, MetaCyc_GH27_2399_MONOMER